One subsystem of SRR9206475.asm1 (Gibbons-Lab/2021_microbiome_course_data), a genome-scale metabolic model of an organism or community that the file does not name: 4 reactions and 2 genes.
The model file names no subsystems; reactions are grouped by the subsystem or pathway that their identifiers have in BiGG, VMH, KEGG or MetaCyc, so a group may be only a fragment of its pathway.

1. Cadmium  Cd2  transport out via proton antiport  cytosolexternal
   Cadmium [cytosol] + H+ [periplasm] -> Cadmium [extracellular space] + H+ [cytosol]
   Genes: k141_199_9 and k141_294_96

2. Cadmium  Cd2  transport out via proton antiport  periplasmexternal
   Cadmium [periplasm] + H+ [periplasm] -> Cadmium [extracellular space] + H+ [cytosol]
   Genes: k141_199_9 and k141_294_96

3. Zinc  Zn2  transport out via proton antiport  cytosolexternal
   H+ [periplasm] + Zinc [cytosol] -> H+ [cytosol] + Zinc [extracellular space]
   Genes: k141_294_96 or (k141_199_9 and k141_294_96)

4. Zinc  Zn2  transport out via proton antiport  periplasmexternal
   H+ [periplasm] + Zinc [periplasm] -> H+ [cytosol] + Zinc [extracellular space]
   Genes: k141_294_96 or (k141_199_9 and k141_294_96)

Genes: k141_199_9, k141_294_96

Subsystem: Heavy Metal Tolerance